One subsystem of GCA_000742135.1 (dienerlab/2026_strain_course), a genome-scale metabolic model of an organism or community that the file does not name: 8 reactions and 3 genes.

- 2-Oxoglutarate + Ornithine <=> L-Glutamate + L-Glutamate5-semialdehyde in the cytosol. L-Ornithine:2-oxo-acid aminotransferase (EC 2.6.1.13), encoded by KN046818_1_3057.
- L-Glutamate5-semialdehyde => H2O + H+ + 1-Pyrroline-5-carboxylate in the cytosol. L-glutamate 5-semialdehyde dehydratase (spontaneous), no gene assigned.
- 2 H+ + NADH + 1-Pyrroline-5-carboxylate => NAD + L-Proline in the cytosol. L-Proline:NAD+ 5-oxidoreductase (EC 1.5.1.2), encoded by KN046818_1_803.
- L-Proline + Ubiquinone-8 => H+ + 1-Pyrroline-5-carboxylate + Ubiquinol-8 in the cytosol. proline oxidase (EC 1.5.5.2), encoded by KN046818_1_1511 or KN046818_1_803.
- 2 H+ + NADPH + 1-Pyrroline-5-carboxylate => NADP + L-Proline in the cytosol. L-Proline:NADP+ 5-oxidoreductase (EC 1.5.1.2), encoded by KN046818_1_803.
- 2-Oxoglutarate + Ornithine => H2O + H+ + L-Glutamate + 3,4-Dihydro-2H-Pyrrole-2-carboxylate in the cytosol. L-ornithine:2-oxoglutarate aminotransferase (EC 2.6.1.13), encoded by KN046818_1_3057.
- NAD + trans-4-Hydroxy-L-proline => 2 H+ + NADH + 3-Hydroxy-L-1-pyrroline-5-carboxylate in the cytosol. trans-4-Hydroxy-L-proline:NAD+ 5-oxidoreductase (EC 1.5.1.2), encoded by KN046818_1_803.
- NADP + trans-4-Hydroxy-L-proline => 2 H+ + NADPH + 3-Hydroxy-L-1-pyrroline-5-carboxylate in the cytosol. trans-4-Hydroxy-L-proline:NADP+ 5-oxidoreductase (EC 1.5.1.2), encoded by KN046818_1_803.

Genes: KN046818_1_3057, KN046818_1_803, KN046818_1_1511

Subsystem: L-arginine degradation VI (arginase 2 pathway)